reconC (resendislab/Modeling_Heterogeneity_Cancer_Metabolism_MICOM): Glycolysis/gluconeogenesis
Organism: Homo sapiens
15 reactions and 40 genes.

1. aldehyde dehydrogenase (acetaldehyde, NAD), EC 1.2.1.3
   H2O + NAD(1-) + acetaldehyde → 2 H+ + NADH(2-) + acetate  (cytoplasm)
   Genes: ALDH1A2 [HGNC:15472] or ALDH1A1 [HGNC:402] or ALDH3A2 [HGNC:403] or ALDH3A1 [HGNC:405] or ALDH1B1 [HGNC:407] or ALDH1A3 [HGNC:409] or ALDH3B1 [HGNC:410] or ALDH3B2 [HGNC:411] or ALDH9A1 [HGNC:412] or ALDH7A1 [HGNC:877]
   Evidence: PMID 12616643
   Note: Only acetaldehyde considered for now. See also 1.2.1.4. Wide specificity, including oxidation of D-glucuronolactone to D-glucarate. Formerly EC 1.1.1.70; r0176

2. glyceraldehyde-3-phosphate dehydrogenase, EC 1.2.1.12
   phosphate + NAD(1-) + glyceraldehyde 3-phosphate(2-) ⇌ H+ + NADH(2-) + 3-phosphonato-D-glyceroyl phosphate(4-)  (cytoplasm)
   Genes: GAPDHS [HGNC:24864] or GAPDH [HGNC:4141]
   Evidence: PMID 10714828
   Note: SMP. Same reaction as GAPDH, but localied to spermatids. NOTE: I think "glyceroyl" in this and many other reactions should be "glycerol". There are "glyceroyl" compounds, but I don't think that is what is intended here.

3. phosphoglycerate kinase, EC 2.7.2.3
   ATP(4-) + 3-phosphonato-D-glycerate(3-) ⇌ ADP(3-) + 3-phosphonato-D-glyceroyl phosphate(4-)  (cytoplasm)
   Genes: PGK1 [HGNC:8896] or PGK2 [HGNC:8898]

4. L-lactate dehydrogenase, EC 1.1.1.27
   NAD(1-) + (S)-lactate ⇌ H+ + pyruvate + NADH(2-)  (cytoplasm)
   Genes: LDHAL6B [HGNC:21481] or LDHAL6A [HGNC:28335] or UEVLD [HGNC:30866] or (LDHA [HGNC:6535] and LDHB [HGNC:6541]) or LDHA [HGNC:6535] or LDHB [HGNC:6541] or LDHC [HGNC:6544]
   Evidence: PMID 11377399, 15240094, 2440048
   Note: Also see LDL_D

5. aldehyde dehydrogenase (acetylaldehyde, NAD), mitochondrial, EC 1.2.1.3
   H2O + NAD(1-) + acetaldehyde → 2 H+ + NADH(2-) + acetate  (mitochondrion)
   Genes: ALDH2 [HGNC:404] or ALDH1B1 [HGNC:407]
   Evidence: PMID 18983992, 18983993, 19382904, 19382905

6. aldehyde dehydrogenase (acetaldehyde, NADP), EC 1.2.1.4
   H2O + NADP(3-) + acetaldehyde → 2 H+ + NADPH(4-) + acetate  (cytoplasm)
   Genes: ALDH1A2 [HGNC:15472] or ALDH3A2 [HGNC:403] or ALDH3A1 [HGNC:405] or ALDH1B1 [HGNC:407] or ALDH3B1 [HGNC:410] or ALDH3B2 [HGNC:411] or ALDH9A1 [HGNC:412]
   Evidence: PMID 12616643
   Note: See also ALDH1 (1.2.1.3); r0177

7. enolase, EC 4.2.1.11
   2-phosphonato-D-glycerate(3-) ⇌ H2O + phosphoenolpyruvate  (cytoplasm)
   Genes: ENO1 [HGNC:3350] or ENO3 [HGNC:3354] or ENO3 [HGNC:3354] or ENO2 [HGNC:3353]
   Evidence: PMID 5939, 6626557

8. CTP:pyruvate O2-phosphotransferase EC:2.7.1.40
   H+ + phosphoenolpyruvate + CDP(3-) → pyruvate + CTP(4-)  (cytoplasm)
   Genes: PKLR [HGNC:9020]
   Evidence: PMID 1009117, 7154942

9. UTP:pyruvate O2-phosphotransferase EC:2.7.1.40
   H+ + UDP(3-) + phosphoenolpyruvate → pyruvate + UTP(4-)  (cytoplasm)
   Genes: PKLR [HGNC:9020]
   Evidence: PMID 1009117, 7154942

10. dATP:pyruvate O2-phosphotransferase Purine metabolism EC:2.7.1.40
   H+ + phosphoenolpyruvate + dGDP(2-) → pyruvate + dGTP  (cytoplasm)
   Genes: PKLR [HGNC:9020]
   Evidence: PMID 1009117, 7154942

11. fructose-bisphosphate aldolase, EC 4.1.2.13
   keto-D-fructose 1,6-bisphosphate ⇌ glycerone phosphate(2-) + glyceraldehyde 3-phosphate(2-)  (cytoplasm)
   Genes: ALDOA [HGNC:414] or ALDOB [HGNC:417] or ALDOC [HGNC:418]
   Evidence: PMID 12626877, 6765112
   Note: 6765112 - fluorescence of presence in human brain

12. triose-phosphate isomerase, EC 5.3.1.1
   glycerone phosphate(2-) ⇌ glyceraldehyde 3-phosphate(2-)  (cytoplasm)
   Genes: TPI1 [HGNC:12009]
   Evidence: PMID 18456264, 18840520, 2579079, 999837
   Note: SMP. 18840520 - expression data; 18456264 - protein purification; 2579079 - genetic, homology; 999837 - biochemical

13. pyruvate dehydrogenase, EC 2.3.1.12
   coenzyme A(4-) + NAD(1-) + pyruvate → CO2 + NADH(2-) + acetyl-CoA(4-)  (mitochondrion)
   Genes: (PDHX [HGNC:21350] and DLAT [HGNC:2896] and DLD [HGNC:2898] and PDHA1 [HGNC:8806] and PDHB [HGNC:8808]) or (PDHX [HGNC:21350] and DLAT [HGNC:2896] and DLD [HGNC:2898] and PDHA2 [HGNC:8807] and PDHB [HGNC:8808])
   Evidence: PMID 12372595, 16436377
   Note: 12372595 - expression; 16436377 - biochemical, tissue-specific

14. phosphoglycerate mutase, EC 5.4.2.1
   2-phosphonato-D-glycerate(3-) ⇌ 3-phosphonato-D-glycerate(3-)  (cytoplasm)
   Genes: BPGM [HGNC:1093] or PGAM1 [HGNC:8888] or PGAM2 [HGNC:8889]
   Evidence: PMID 254224, 28245076, 28245077

15. phosphoglucomutase, EC 5.4.2.2
   alpha-D-glucose 1-phosphate(2-) ⇌ D-glucopyranose 6-phosphate(2-)  (cytoplasm)
   Genes: PGM1 [HGNC:8905] or PGM2 [HGNC:8906]
   Evidence: PMID 4829444